Pyruvate metabolism in Anaerotignum propionicum DSM 1682 X2
Subsystem of EMBL GEMs Anaerotignum propionicum DSM 1682 X2, a genome-scale metabolic model of Anaerotignum propionicum DSM 1682 X2. It holds 12 reactions and 10 genes.
The model file names no subsystems; reactions are grouped by the subsystem or pathway that their identifiers have in BiGG, VMH, KEGG or MetaCyc, so a group may be only a fragment of its pathway.

1. Acetate kinase, EC 2.7.2.15
   Acetate + ATP <-> Acetyl phosphate + ADP  (cytosol)
   Genes: WP_066051976.1

2. Phosphotransacetylase, EC 2.3.1.8
   Acetyl-CoA + Phosphate <-> Acetyl phosphate + CoA  (cytosol)
   Genes: WP_066051973.1

3. Aldose reductase (acetol)
   Acetol + H+ + NADPH -> (S)-Propane-1,2-diol + NADP+  (cytosol)

4. D-Lactaldehyde NAD+ oxidoreductase (glutathione-formylating)
   Reduced glutathione + D-Lactaldehyde + NAD+ <-> H+ + (R)-S-Lactoylglutathione + NADH  (cytosol)
   Genes: WP_082754410.1

5. D-lactate dehydrogenase, EC 1.1.1.28
   D-Lactate + NAD+ <-> H+ + NADH + Pyruvate  (cytosol)
   Genes: WP_066052717.1

6. Pyruvate formate lyase, EC 2.3.1.54
   CoA + Pyruvate -> Acetyl-CoA + Formate  (cytosol)
   Genes: WP_066049590.1 or (WP_066049590.1 and WP_072743541.1)

7. Acetaldehyde dehydrogenase (acetylating), EC 1.2.1.10
   Acetaldehyde + CoA + NAD+ <-> Acetyl-CoA + H+ + NADH  (cytosol)
   Genes: WP_066048666.1 or WP_066049640.1 or WP_066050043.1

8. Acetaldehyde dehydrogenase
   Acetyl-CoA + 2 H+ + 2 NADH -> CoA + Ethanol + 2 NAD+  (cytosol)
   Genes: WP_066050043.1

9. Alcohol dehydrogenase (ethanol), EC 1.1.1.71
   Ethanol + NAD+ <-> Acetaldehyde + H+ + NADH  (cytosol)
   Genes: WP_066048666.1 or WP_066050043.1

10. Alcohol dehydrogenase  reverse rxn  acetaldehyde   ethanol, EC 1.1.1.71
   Acetaldehyde + H+ + NADH -> Ethanol + NAD+  (cytosol)
   Genes: WP_066050043.1

11. Succinyl-CoA:acetate CoA transferase, EC 2.8.3.18
   Acetate + Succinyl-CoA <-> Acetyl-CoA + Succinate  (cytosol)

12. Oxaloacetate decarboxylase, EC 4.1.1.3
   H+ + Oxaloacetate -> CO2 + Pyruvate  (cytosol)
   Genes: WP_066048447.1

Genes: WP_066048666.1, WP_066049640.1, WP_066050043.1, WP_066051976.1, WP_082754410.1, WP_066052717.1, WP_066048447.1, WP_066049590.1, WP_072743541.1, WP_066051973.1